# Nucleotide excision repair - Ochrobactrum sp. BTU1
KEGG pathway occ03420
Organism: Ochrobactrum sp. BTU1 (Prokaryotes > Bacteria > Alphaproteobacteria > Ochrobactrum)
Genes are placed on KEGG's reference pathway by orthology. The organism may not use every step.
Only part of this genome's gene assignments is listed here.
Class: Genetic Information Processing > Replication and repair

Genes
* ligA (KMS41_07030): DNA ligase (NAD+) [K01972; EC 6.5.1.2]
* polA (KMS41_00615): DNA polymerase I [K02335; EC 2.7.7.7]
* uvrA (KMS41_05525): excinuclease ABC subunit A [K03701]
* uvrB (KMS41_07505): excinuclease ABC subunit B [K03702]
* uvrC (KMS41_03330): excinuclease ABC subunit C [K03703]
* mfd (KMS41_13970): transcription-repair coupling factor (superfamily II helicase) [K03723; EC 5.6.2.4]
